L-arginine biosynthesis I (via L-ornithine) in an organism or community that the file does not name
Subsystem of GCA_013393365.1 (dienerlab/2026_strain_course), a genome-scale metabolic model of an organism or community that the file does not name. It holds 9 reactions and 8 genes.

1. hydrogen-carbonate:L-glutamine amido-ligase (ADP-forming, carbamate-phosphorylating), EC 6.3.5.5
   H2O + 2 ATP + L-Glutamine + H2CO3 -> Phosphate + 2 H+ + 2 ADP + L-Glutamate + Carbamoylphosphate  (cytosol)
   Genes: AP022321_1_1237 and AP022321_1_1238
   KEGG R00575; MetaNetX MNXR96485

2. Acetyl-CoA:L-glutamate N-acetyltransferase, EC 2.3.1.1
   L-Glutamate + Acetyl-CoA -> H+ + CoA + N-Acetyl-L-glutamate  (cytosol)
   Genes: AP022321_1_1549
   KEGG R00259; MetaNetX MNXR95259

3. ATP:N-acetyl-L-glutamate 5-phosphotransferase, EC 2.7.2.8
   ATP + N-Acetyl-L-glutamate <-> ADP + n-acetylglutamyl-phosphate  (cytosol)
   Genes: AP022321_1_501
   KEGG R02649; MetaNetX MNXR95256

4. N-acetyl-L-glutamate-5-semialdehyde:NADP+ 5-oxidoreductase (phosphrylating), EC 1.2.1.38
   Phosphate + NADP + 2-Acetamido-5-oxopentanoate <-> H+ + NADPH + n-acetylglutamyl-phosphate  (cytosol)
   Genes: AP022321_1_500
   KEGG R03443; MetaNetX MNXR95530

5. N2-Acetyl-L-ornithine:2-oxoglutarate aminotransferase, EC 2.6.1.11
   2-Oxoglutarate + N-Acetylornithine <-> L-Glutamate + 2-Acetamido-5-oxopentanoate  (cytosol)
   Genes: AP022321_1_502
   KEGG R02283; MetaNetX MNXR95388

6. Carbamoyl-phosphate:L-ornithine carbamoyltransferase, EC 2.1.3.3
   Carbamoylphosphate + Ornithine -> Phosphate + H+ + Citrulline  (cytosol)
   Genes: AP022321_1_499
   KEGG R01398; MetaNetX MNXR102137

7. L-Citrulline:L-aspartate ligase (AMP-forming), EC 6.3.4.5
   ATP + L-Aspartate + Citrulline -> PPi + 2 H+ + AMP + L-Argininosuccinate  (cytosol)
   Genes: AP022321_1_1550
   MetaNetX MNXR95949

8. 2-(Nomega-L-arginino)succinate arginine-lyase (fumarate-forming), EC 4.3.2.1
   L-Argininosuccinate <-> Fumarate + L-Arginine  (cytosol)
   Genes: AP022321_1_1549
   MetaNetX MNXR95948

9. rxn07456, EC 6.3.5.5
   NH3 + 2 ATP + H2CO3 -> Phosphate + 2 H+ + 2 ADP + Carbamoylphosphate  (cytosol)
   Genes: AP022321_1_1237 and AP022321_1_1238
   KEGG R07641; MetaNetX MNXR96486

Genes: AP022321_1_1549, AP022321_1_1237, AP022321_1_1238, AP022321_1_499, AP022321_1_1550, AP022321_1_502, AP022321_1_501, AP022321_1_500